Cardiolipin Biosynthesis CL(22:5(7Z,10Z,13Z,16Z,19Z)/18:4(6Z,9Z,12Z,15Z)/22:6(4Z,7Z,10Z,13Z,16Z,19Z)/14:0) (SMP0327528)

Organism: Mus musculus
Category: Metabolite Pathway / Metabolic

Description:
Cardiolipin (CL) is an important component of the inner mitochondrial membrane where it constitutes about 20% of the total lipid composition. It is essential for the optimal function of numerous enzymes that are involved in mitochondrial energy metabolism (Wikipedia). Cardiolipin biosynthesis occurs mainly in the mitochondria, but there also exists an alternative synthesis route for CDP-diacylglycerol that takes place in the endoplasmic reticulum. This second route may supplement this pathway. All membrane-localized enzymes are coloured dark green in the image. First, dihydroxyacetone phosphate (or glycerone phosphate) from glycolysis is used by the cytosolic enzyme glycerol-3-phosphate dehydrogenase [NAD(+)] to synthesize sn-glycerol 3-phosphate. Second, the mitochondrial outer membrane enzyme glycerol-3-phosphate acyltransferase esterifies an acyl-group to the sn-1 position of sn-glycerol 3-phosphate to form 1-acyl-sn-glycerol 3-phosphate (lysophosphatidic acid or LPA). Third, the enzyme 1-acyl-sn-glycerol-3-phosphate acyltransferase converts LPA into phosphatidic acid (PA or 1,2-diacyl-sn-glycerol 3-phosphate) by esterifying an acyl-group to the sn-2 position of the glycerol backbone. PA is then transferred to the inner mitochondrial membrane to continue cardiolipin synthesis. Fourth, magnesium-dependent phosphatidate cytidylyltransferase catalyzes the conversion of PA into CDP-diacylglycerol. Fifth, CDP-diacylglycerol--glycerol-3-phosphate 3-phosphatidyltransferase synthesizes phosphatidylglycerophosphate (PGP). Sixth, phosphatidylglycerophosphatase and protein-tyrosine phosphatase dephosphorylates PGP to form phosphatidylglycerol (PG). Last, cardiolipin synthase catalyzes the synthesis of cardiolipin by transferring a phosphatidyl group from a second CDP-diacylglycerol to PG. It requires a divalent metal cation cofactor.

Proteins:
Glycerol-3-phosphate dehydrogenase [NAD(+)], cytoplasmic (Gpd1, P13707); Glycerol-3-phosphate dehydrogenase [NAD(+)], cytoplasmic (Gpd1, Q5DTS5); 1-Acyl-sn-glycerol-3-phosphate acyltransferase epsilon (Agpat5, Q9D1E8); 1-acyl-sn-glycerol-3-phosphate acyltransferase epsilon (Agpat5, Q8CGN6); Phosphatidate cytidylyltransferase 2 (Cds2, Q99L43); Phosphatidate cytidylyltransferase 2 (Cds2, Q6NSU1); CDP-diacylglycerol--glycerol-3-phosphate 3-phosphatidyltransferase, mitochondrial (Pgs1, Q8BHF7); CDP-diacylglycerol--glycerol-3-phosphate 3-phosphatidyltransferase, mitochondrial (Pgs1, Q8R4R7); Phosphatidylglycerophosphatase and protein-tyrosine phosphatase 1 (Ptpmt1, Q66GT5); Phosphatidylglycerophosphatase and protein-tyrosine phosphatase 1 (Ptpmt1, Q9D622); Glycerol-3-phosphate acyltransferase; Cardiolipin synthase

Genes in the diagram:
Gpam, Crls1

Metabolites:
Clupanodonoyl-CoA; Coenzyme A; Cytidine monophosphate; Cytidine triphosphate; Dihydroxyacetone phosphate; Glycerol 3-phosphate; Hydrogen Ion; LysoPA(22:5(7Z,10Z,13Z,16Z,19Z)/0:0); NAD; NADH; PA(22:5(7Z,10Z,13Z,16Z,19Z)/18:4(6Z,9Z,12Z,15Z)); PG(16:0/16:0); Phosphate; Pyrophosphate; Stearidonoyl-CoA; Water

Reactions among these elements:
1. Dihydroxyacetone phosphate + NADH => Glycerol 3-phosphate + NAD; enzyme: Glycerol-3-phosphate dehydrogenase [NAD(+)], cytoplasmic (Gpd1)
2. Clupanodonoyl-CoA + Glycerol 3-phosphate => Coenzyme A + LysoPA(22:5(7Z,10Z,13Z,16Z,19Z)/0:0); enzyme: Glycerol-3-phosphate acyltransferase (Gpam)

References:
PMID 3027100, PMID 3755721, PMID 3015943, PMID 1721057, PMID 16682971, PMID 16141072